121114_Recon2betaRecon (opencobra/cobratoolbox): Tetrahydrobiopterin metabolism
Organism: Homo sapiens
27 reactions and 21 genes.

reaction | equation | compartment | EC | gene rule | PMID
GTP cyclohydrolase I | H2O + GTP → H+ + Formate + 7,8-dihydroneopterin 3'-triphosphate(4-) | cytosol | 3.5.4.16 | GCH1 | 10727395
6-pyruvoyltetrahydropterin synthase | 7,8-dihydroneopterin 3'-triphosphate(4-) → triphosphate(5-) + 6-pyruvoyl-5,6,7,8-tetrahydropterin | cytosol | 4.2.3.12 | PTS | 10727395
sepiapterin reductase | 2 H+ + 2 NADPH + 6-pyruvoyl-5,6,7,8-tetrahydropterin → 2 NADP+ + 5,6,7,8-tetrahydrobiopterin | cytosol | 1.1.1.153 | SPR | 10727395
NADPH:6,7-dihydropteridine oxidoreductase Folate biosynthesis EC:1.5.1.34 | H+ + NADPH + 6,7-dihydrobiopterin ⇌ NADP+ + 5,6,7,8-tetrahydrobiopterin | cytosol | 1.5.1.34 | (PDHA1) or (PDHA2) or (PDHB) | 7317032
L-Phenylalanine,tetrahydrobiopterin:oxygen oxidoreductase (4-hydroxylating) Phenylalanine, tyrosine and tryptophan biosynthesis EC:1.14.16.1 | O2 + 5,6,7,8-tetrahydrobiopterin + L-phenylalanine ⇌ H2O + 6,7-dihydrobiopterin + L-tyrosine | cytosol | 1.14.16.1 | (OGDH) or (OGDHL) | 3298976, 4074362
6,7-dihydropteridine reductase | H+ + NADH + 6,7-dihydrobiopterin → NAD+ + 5,6,7,8-tetrahydrobiopterin | cytosol | 1.6.99.7 | QDPR | 10727395
L-Tryptophan,tetrahydrobiopterin:oxygen oxidoreductase (5-hydroxylating) Tryptophan metabolism EC:1.14.16.4 | O2 + 5,6,7,8-tetrahydrobiopterin + L-tryptophan ⇌ H2O + 5-hydroxy-L-tryptophan + 6,7-dihydrobiopterin | cytosol | 1.14.16.4 | (BCKDHB) or (TMEM91) | -
6,7-dihydropteridine reduction | 5-Methyltetrahydrofolate + 6,7-dihydrobiopterin → H+ + 5,6,7,8-tetrahydrobiopterin + 5,10-Methylenetetrahydrofolate | cytosol | - | - | 3735413
6-Lactoyl-5,6,7,8-tetrahydropterin:NADP+ 2-oxidoreductase Folate biosynthesis EC:1.1.1.220 | H+ + NADPH + 6-pyruvoyl-5,6,7,8-tetrahydropterin → NADP+ + 6-Lactoyl-5,6,7,8-tetrahydropterin | cytosol | 1.1.1.220 | - | 1883349, 2511841
Tetrahydrobiopterin:NADP+ oxidoreductase Folate biosynthesis EC:1.1.1.153 | H+ + NADPH + 6-Lactoyl-5,6,7,8-tetrahydropterin → NADP+ + 5,6,7,8-tetrahydrobiopterin | cytosol | 1.1.1.153 | SLC25A1 | 1883349
2-Amino-4-hydroxy-6-(erythro-1,2,3-trihydroxypropyl) dihydropteridine triphosphate 7,8-8,9-dihydrolase Folate biosynthesis EC:3.5.4.16 | H2O + 4 H+ + 7,8-dihydroneopterin 3'-triphosphate(4-) ⇌ 2,5-Diamino-6-(5-triphosphoryl-3,4-trihydroxy-2-oxopentyl)- amino-4-oxopyrimidine | cytosol | 3.5.4.16 | (ECHS1) or (EHHADH) or (HADHA) | 10727395
GTP 7,8-8,9-dihydrolase Folate biosynthesis EC:3.5.4.16 | 4 H+ + 2,5-Diaminopyrimidine nucleoside triphosphate ⇌ 2,5-Diamino-6-(5-triphosphoryl-3,4-trihydroxy-2-oxopentyl)- amino-4-oxopyrimidine | cytosol | 3.5.4.16 | (ECHS1) or (EHHADH) or (HADHA) | 10727395
GTP cyclohydrolase I, nuclear | H2O + GTP(4-) → H+ + formate + 7,8-dihydroneopterin 3'-triphosphate(4-) | nucleus | 3.5.4.16 | GCH1 | 10727395
6-pyruvoyltetrahydropterin synthase, nuclear | 7,8-dihydroneopterin 3'-triphosphate(4-) → triphosphate(5-) + 6-pyruvoyl-5,6,7,8-tetrahydropterin | nucleus | 4.2.3.12 | PTS | 10727395
sepiapterin reductase, nuclear | 2 H+ + 6-pyruvoyl-5,6,7,8-tetrahydropterin + 2 NADPH(4-) → 2 NADP+(3-) + 5,6,7,8-tetrahydrobiopterin | nucleus | 1.1.1.153 | SPR | 10727395, 14729142
r0709 | H2O + 4 H+ + 7,8-dihydroneopterin 3'-triphosphate(4-) ⇌ 2,5-Diamino-6-(5-triphosphoryl-3,4-trihydroxy-2-oxopentyl)- amino-4-oxopyrimidine | nucleus | 3.5.4.16 | (ECHS1) or (EHHADH) or (HADHA) | 10727395
r0778 | 4 H+ + 2,5-Diaminopyrimidine nucleoside triphosphate ⇌ 2,5-Diamino-6-(5-triphosphoryl-3,4-trihydroxy-2-oxopentyl)- amino-4-oxopyrimidine | nucleus | 3.5.4.16 | (EHHADH) or (HADH) or (HADHA) or (HSD17B10) or (HSD17B4) | 10727395
r0776 | H2O + Formamidopyrimidine nucleoside triphosphate ⇌ 5 H+ + formate + 2,5-Diaminopyrimidine nucleoside triphosphate | nucleus | 3.5.4.16 | (ECHS1) or (EHHADH) or (HADHA) | 10727395
Tetrahydrobiopterin-4a-carbinolamine dehydratase | 4a-hydroxytetrahydrobiopterin → H2O + 6,7-dihydrobiopterin | cytosol | 4.2.1.96 | (PCBD1) or (PCBD1) | 10727395
GTP 7,8-8,9-dihydrolase Folate biosynthesis EC:3.5.4.16 | H2O + 4 H+ + GTP ⇌ Formamidopyrimidine nucleoside triphosphate | cytosol | 3.5.4.16 | ITPA | 10727395
r0121 | H2O + 4 H+ + GTP(4-) ⇌ Formamidopyrimidine nucleoside triphosphate | nucleus | 3.5.4.16 | GCH1 | 10727395
RE0830 | 4a-hydroxytetrahydrobiopterin ⇌ H2O + quinonoid dihydrobiopterin | cytosol | 4.2.1.96 | - | 10727395, 1355046, 1988938
RE2660 | O2'-4a-cyclic-tetrahydrobiopterin ⇌ quinonoid dihydrobiopterin | cytosol | - | - | 9647871
RE0830 | 4a-hydroxytetrahydrobiopterin ⇌ H2O + quinonoid dihydrobiopterin | nucleus | 4.2.1.96 | (PCBD1) or (PCBD2) | 10727395, 1355046, 1988938
RE2660 | O2'-4a-cyclic-tetrahydrobiopterin ⇌ quinonoid dihydrobiopterin | nucleus | 4.2.1.96 | (PCBD1) or (PCBD2) | 8921004
RE1709 | 4a-hydroxytetrahydrobiopterin ⇌ H2O + O2'-4a-cyclic-tetrahydrobiopterin | cytosol | 4.2.1.96 | - | 10727395, 8921004
RE1709 | 4a-hydroxytetrahydrobiopterin ⇌ H2O + O2'-4a-cyclic-tetrahydrobiopterin | nucleus | 4.2.1.96 | (PCBD1) or (PCBD2) | 10727395, 8921004